One subsystem of AGORA2 Streptococcus pneumoniae GA02506, a genome-scale metabolic model of Streptococcus pneumoniae GA02506, version 2.01: 3 reactions.

reaction | equation | compartment | EC | gene rule | PMID
beta-glucuronidase, hyaluronan degradation | H2O + hyaluronan → D-glucuronate + hyaluronan degradation product 1 | extracellular space | 3.2.1.31 | - | -
beta-N-acetylhexosaminidase, hyaluronan degradation | H2O + hyaluronan degradation product 1 → N-acetyl-D-glucosamine + hyaluronan biosynthesis, precursor 1 | extracellular space | 3.2.1.52 | - | -
beta-glucuronidase, hyaluronan degradation | 2 H2O + hyaluronan biosynthesis, precursor 1 → N-acetyl-D-glucosamine + D-glucuronate | extracellular space | 3.2.1.31 | - | -

Subsystem: Hyaluronan metabolism